One subsystem of Shewanella_frigidimarina_NCIMB_400_SEED_model (yw595/SEED), a genome-scale metabolic model of Shewanella frigidimarina NCIMB 400: 7 reactions and 11 genes.

- H2O + Phosphoenolpyruvate + D-Erythrose4-phosphate → Phosphate + H+ + DAHP in the cytosol. Phosphoenolpyruvate:D-erythrose-4-phosphate (EC 4.1.2.15), encoded by (peg.2396) or (peg.3028 and peg.3030 and peg.3031) or (peg.653).
- DAHP → Phosphate + H+ + 5-Dehydroquinate in the cytosol. 2-Dehydro-3-deoxy-D-arabino-heptonate 7-phosphate phosphate-lyase (EC 4.2.3.4), encoded by peg.394.
- 5-Dehydroquinate → H2O + 3-Dehydroshikimate in the cytosol. 3-Dehydroquinate hydro-lyase (EC 4.2.1.10), encoded by peg.3723.
- NADP + Shikimate ⇌ NADPH + H+ + 3-Dehydroshikimate in the cytosol. Shikimate:NADP+ 5-oxidoreductase (EC 1.1.1.282), encoded by peg.34.
- ATP + Shikimate ⇌ ADP + 3-phosphoshikimate in the cytosol. ATP:shikimate 3-phosphotransferase (EC 2.7.1.71), encoded by peg.393.
- Phosphoenolpyruvate + 3-phosphoshikimate ⇌ Phosphate + H+ + 5-O--1-Carboxyvinyl-3-phosphoshikimate in the cytosol. Phosphoenolpyruvate:3-phosphoshikimate (EC 2.5.1.19), encoded by peg.2215.
- 5-O--1-Carboxyvinyl-3-phosphoshikimate → Phosphate + H+ + Chorismate in the cytosol. 5-O-(1-Carboxyvinyl)-3-phosphoshikimate phosphate-lyase (EC 4.2.3.5), encoded by peg.2776.

Subsystem: Common Pathway For Synthesis of Aromatic Compounds (DAHP synthase to chorismate)